Starch and sucrose metabolism in Staphylococcus aureus subsp aureus CIG1176
Subsystem of AGORA2 Staphylococcus aureus subsp aureus CIG1176, a genome-scale metabolic model of Staphylococcus aureus subsp aureus CIG1176, version 2.01. It holds 5 reactions and 4 genes.

reaction | equation | compartment | EC | gene rule | PMID
beta-fructofuranosidase | H2O + Sucrose 6-phosphate -> D-Fructose + D-Glucose 6-phosphate | cytosol | 3.2.1.26 | - | -
Alpha-Glucosidase | H2O + Maltose -> 2 D-glucose | cytosol | 3.2.1.20 | DH40_RS15605 | -
maltose-6-phosphate hydrolase | H2O + Maltose 6-phosphate -> D-Glucose 6-phosphate + D-glucose | cytosol | 3.2.1.122 | - | -
maltose O-acetyltransferase | Acetyl-CoA + Maltose <-> Acetyl-maltose + CoA | cytosol | 2.3.1.79 | DH40_RS07560 or DH40_RS05925 | -
trehalose-6-phosphate hydrolase | H2O + alpha,alpha-Trehalose 6-phosphate -> D-Glucose 6-phosphate + D-glucose | cytosol | 3.2.1.93 | DH40_RS09320 | -